Cardiolipin Biosynthesis CL(16:0/18:1(9Z)/16:1(9Z)/20:5(5Z,8Z,11Z,14Z,17Z)) (SMP0280550)

Organism: Mus musculus
Category: Metabolite Pathway / Metabolic

Summary
Cardiolipin (CL) is an important component of the inner mitochondrial membrane where it constitutes about 20% of the total lipid composition. It is essential for the optimal function of numerous enzymes that are involved in mitochondrial energy metabolism (Wikipedia). Cardiolipin biosynthesis occurs mainly in the mitochondria, but there also exists an alternative synthesis route for CDP-diacylglycerol that takes place in the endoplasmic reticulum. This second route may supplement this pathway. All membrane-localized enzymes are coloured dark green in the image. First, dihydroxyacetone phosphate (or glycerone phosphate) from glycolysis is used by the cytosolic enzyme glycerol-3-phosphate dehydrogenase [NAD(+)] to synthesize sn-glycerol 3-phosphate. Second, the mitochondrial outer membrane enzyme glycerol-3-phosphate acyltransferase esterifies an acyl-group to the sn-1 position of sn-glycerol 3-phosphate to form 1-acyl-sn-glycerol 3-phosphate (lysophosphatidic acid or LPA). Third, the enzyme 1-acyl-sn-glycerol-3-phosphate acyltransferase converts LPA into phosphatidic acid (PA or 1,2-diacyl-sn-glycerol 3-phosphate) by esterifying an acyl-group to the sn-2 position of the glycerol backbone. PA is then transferred to the inner mitochondrial membrane to continue cardiolipin synthesis. Fourth, magnesium-dependent phosphatidate cytidylyltransferase catalyzes the conversion of PA into CDP-diacylglycerol. Fifth, CDP-diacylglycerol--glycerol-3-phosphate 3-phosphatidyltransferase synthesizes phosphatidylglycerophosphate (PGP). Sixth, phosphatidylglycerophosphatase and protein-tyrosine phosphatase dephosphorylates PGP to form phosphatidylglycerol (PG). Last, cardiolipin synthase catalyzes the synthesis of cardiolipin by transferring a phosphatidyl group from a second CDP-diacylglycerol to PG. It requires a divalent metal cation cofactor.

Proteins
Glycerol-3-phosphate dehydrogenase [NAD(+)], cytoplasmic (Gpd1, P13707); Glycerol-3-phosphate dehydrogenase [NAD(+)], cytoplasmic (Gpd1, Q5DTS5); 1-Acyl-sn-glycerol-3-phosphate acyltransferase epsilon (Agpat5, Q9D1E8); 1-acyl-sn-glycerol-3-phosphate acyltransferase epsilon (Agpat5, Q8CGN6); Phosphatidate cytidylyltransferase 2 (Cds2, Q99L43); Phosphatidate cytidylyltransferase 2 (Cds2, Q6NSU1); CDP-diacylglycerol--glycerol-3-phosphate 3-phosphatidyltransferase, mitochondrial (Pgs1, Q8BHF7); CDP-diacylglycerol--glycerol-3-phosphate 3-phosphatidyltransferase, mitochondrial (Pgs1, Q8R4R7); Phosphatidylglycerophosphatase and protein-tyrosine phosphatase 1 (Ptpmt1, Q66GT5); Phosphatidylglycerophosphatase and protein-tyrosine phosphatase 1 (Ptpmt1, Q9D622); Glycerol-3-phosphate acyltransferase; Cardiolipin synthase

Genes in the diagram
Gpam, Crls1

Metabolites
CDP-DG(16:0/18:1(9Z)); CDP-DG(16:1(9Z)/20:5(5Z,8Z,11Z,14Z,17Z)); Coenzyme A; Cytidine monophosphate; Cytidine triphosphate; Dihydroxyacetone phosphate; Glycerol 3-phosphate; Hydrogen Ion; LysoPA(16:0/0:0); NAD; NADH; Oleoyl-CoA; PA(16:0/18:1(9Z)); PG(16:0/16:0); PGP(16:0/18:1(9Z)); Phosphate; Pyrophosphate; Water

Reactions among these elements
1. Dihydroxyacetone phosphate + NADH => Glycerol 3-phosphate + NAD; catalyst: Glycerol-3-phosphate dehydrogenase [NAD(+)], cytoplasmic (Gpd1)
2. LysoPA(16:0/0:0) + Oleoyl-CoA => PA(16:0/18:1(9Z)) + Coenzyme A; catalyst: 1-Acyl-sn-glycerol-3-phosphate acyltransferase epsilon (Agpat5)
3. Cytidine triphosphate + PA(16:0/18:1(9Z)) => Pyrophosphate + CDP-DG(16:0/18:1(9Z)); catalyst: Phosphatidate cytidylyltransferase 2 (Cds2)
4. CDP-DG(16:0/18:1(9Z)) + Glycerol 3-phosphate => PGP(16:0/18:1(9Z)) + Cytidine monophosphate; catalyst: CDP-diacylglycerol--glycerol-3-phosphate 3-phosphatidyltransferase, mitochondrial (Pgs1)

References
PMID 3027100, PMID 3755721, PMID 3015943, PMID 1721057, PMID 16682971, PMID 16141072